One subsystem of mCADRE_iMiceBrain (BaloniLab/iMiceBrain), a genome-scale metabolic model of Mus musculus: 127 reactions and 99 genes.

1. Acetylcholinesterase, EC 3.1.1.7, 3.1.1.8
   H2O + Acetylcholine => H+ + Acetate + Choline  (extracellular)
   Genes: Ache
   Rhea 17561, 17562; KEGG R01026; MetaNetX MNXR95261

2. Diacylglycerol phosphate kinase (homo sapiens)
   ATP + Diglyceride => H+ + ADP + Phosphatidate  (nucleus)
   Genes: Dgkz or Dgki
   MetaNetX MNXR97113

3. Platelet-activating factor acetylhydrolase
   H2O + 1-Alkyl 2-Acteylglycerol 3-Phosphocholine => H+ + Acetate + 1-Alkyl 2-Lysoglycerol 3-Phosphocholine  (extracellular)
   Genes: Pla2g7
   Rhea 17777, 17778; MetaNetX MNXR102323

4. Alkyl glycerol phosphocholine acetyl transferase
   Acetyl Coenzyme A + 1-Alkyl 2-Lysoglycerol 3-Phosphocholine => CoA + 1-Alkyl 2-Acteylglycerol 3-Phosphocholine  (cytoplasm)
   Rhea 18461, 18462; MetaNetX MNXR102325

5. Phospholipase A2
   H2O + Phosphatidylcholine => H+ + 1-Acyl-Sn-Glycero-3-Phosphocholine + R Total 2 Position  (extracellular)
   Genes: Pla2g5 or Pla2g1b or Pla2g12a or Pla2g2f or Pla2g2d or Pla2g2a or Pla2g10 or Pla2g2e
   MetaNetX MNXR138707

6. Phosphatidylserine decarboxylase
   H+ + Phosphatidylserine => CO2 + Phosphatidylethanolamine  (mitochondrion)
   Genes: Pisd
   MetaNetX MNXR103241

7. Phosphatidylethanolamine N-methyltransferase
   3 S-Adenosyl-L-Methionine + Phosphatidylethanolamine => 3 H+ + 3 S-Adenosyl-L-Homocysteine + Phosphatidylcholine  (mitochondrion)
   Genes: Pemt
   MetaNetX MNXR102503

8. Choline phosphatase
   H2O + Phosphatidylcholine => H+ + Phosphatidate + Choline  (mitochondrion)
   Genes: Pld1
   MetaNetX MNXR102408

9. Phosphatidate cytidylyltransferase
   H+ + Cytidine-5'-Triphosphate + Phosphatidate => Diphosphate + Cytidine-5'-Diphosphate-Diacylglycerol  (mitochondrion)
   Genes: Cds1 or Cds2
   MetaNetX MNXR96563

10. CDP-Diacylglycerol-Glycerol-3-Phosphate 3-Phosphatidyltransferase
   Cytidine-5'-Diphosphate-Diacylglycerol + Glycerol 3-Phosphate => H+ + Cytidine 5'-Monophosphate + Phosphatidyl Glycerol Phosphate  (mitochondrion)
   Genes: Pgs1

11. Transport of Phosphatidyl Glycerol Phosphate, Mitochondrial
   H2O + Phosphatidyl Glycerol Phosphate => Orthophosphate + Phosphatidylglycerol  (mitochondrion)

12. CDP-Diacylglycerol:Phosphatidylglycerol 3-Phosphatidyltransferase
   Cytidine-5'-Diphosphate-Diacylglycerol + Phosphatidylglycerol => H+ + Cytidine 5'-Monophosphate + Cardiolipin  (mitochondrion)
   Genes: Crls1

13. Formation of O-Arachidonoyl Ethanolamine
   H2O + 1-Arachidonoyl-Sn-Glycero-3-Phosphoethanolamine => H+ + O-Arachidonoyl Ethanolamine + Phosphatidate  (extracellular)
   Genes: Pld1 or Pld2

14. Formation of C12:0-Ethanolamide
   H2O + 1-Didecanoylglycerophosphoethanolamine (C12:0 Pe) => Phosphatidate + C12:0-Ethanolamide, Didecanoyl Ethanolamide  (extracellular)
   Genes: Pld1 or Pld2

15. Formation of Dihomo-Gamma-Linolenoyl Ethanolamide
   H2O + 1-Dihomo-Linolenoylglycerophosphoethanolamine (20:3, Delta 8, 11, 14) => Phosphatidate + Dihomo-Gamma-Linolenoyl Ethanolamide  (extracellular)
   Genes: Pld1 or Pld2

16. Formation of Docosahexaenoyl Ethanolamide
   H2O + 1-Docosahexenoylglyceroethanolamine (Delta 4, 7, 10, 13, 16, 19), Lpe (22:6) => Phosphatidate + Docosahexaenoyl Ethanolamide  (extracellular)
   Genes: Pld1 or Pld2

17. Formation of Docosatetraenoyl Ethanolamide (22:4, Delta 7, 10, 13, 16)
   H2O + 1-Docosatetraenoyglycerophosphoethanolamine (22:4, Delta 7, 10, 13, 16) => Phosphatidate + Docosatetraenoyl Ethanolamide (22:4, Delta 7, 10, 13, 16)  (extracellular)
   Genes: Pld1 or Pld2

18. Formation of Heptadecanoyl Thanolamide (C17:0)
   H2O + 1-Pentadecanoylglycerophosphoethanolamine (C15:0 Pe) => Phosphatidate + Heptadecanoyl Thanolamide (C17:0)  (extracellular)
   Genes: Pld1 or Pld2

19. Formation of C16:1-Ethanolamide
   H2O + 1-Hexadecenoylglycerophosphoethanolamine (C16:1 Pe, Delta 9) => Phosphatidate + Hexadecenoyl Ethanolamide, C16:1-Ethanolamide (Delta 9)  (extracellular)
   Genes: Pld1 or Pld2

20. Formation of Oleoyl Ethanolamide
   H2O + 1-Oleoylglycerophosphoethanolamine (Delta 9) => Phosphatidate + Oleoyl Ethanolamide  (extracellular)
   Genes: Pld1 or Pld2

21. Formation of Linoleoyl Ethanolamide
   H2O + 1-Linoleoylglycerophosphoethanolamine (Delta 9,12) => Phosphatidate + Linoleoyl Ethanolamide  (extracellular)
   Genes: Pld1 or Pld2

22. Formation of Pentadecanoyl Thanolamide (C15:0)
   H2O + 1-Pentadecanoylglycerophosphoethanolamine (C15:0 Pe) => Phosphatidate + Pentadecanoyl Thanolamide (C15:0)  (extracellular)
   Genes: Pld1 or Pld2

23. Formation of Palmitoylethanolamide
   H2O + 1-Palmitoylglycerophosphoethanolamine => Phosphatidate + Palmitoylethanolamide  (extracellular)
   Genes: Pld1 or Pld2

24. Formation of Stearoyl Ethanolamide
   H2O + 1-Stearoylglycerophosphoethanolamine => Phosphatidate + Stearoyl Ethanolamide  (extracellular)
   Genes: Pld1 or Pld2

25. Formation of C14:0-Ethanolamide
   H2O + 1-Didecanoylglycerophosphoethanolamine (C12:0 Pe) => Phosphatidate + C14:0-Ethanolamide, Tetradecanoyl Ethanolamide  (extracellular)
   Genes: Pld1 or Pld2

26. Formation of C13:0-Ethanolamide
   H2O + 1-Tridecanoylglycerophosphoethanolamine (C13:0 Pe) => Phosphatidate + Tridecanoyl Thanolamide (C13:0)  (extracellular)
   Genes: Pld1 or Pld2

27. Triacylglycerol Lipase
   H2O + 1,2-Diacylglycerol-Chylomicron-Pool => Fatty-Acid-Chylomicron-Pool + Monoacylglycerol-Chylomicron-Pool  (extracellular)
   Genes: Lipe or Pnpla3 or Lipg or Aadac or Dagla or Daglb or Pnliprp2 or Lipc or Cel or Pnlip or Pnpla2 or Lipf or Pnliprp1

28. Phosphatidylinositol synthase (Homo sapiens)
   Cytidine-5'-Diphosphate-Diacylglycerol + Myo-Inositol <=> H+ + Cytidine 5'-Monophosphate + 1-Phosphatidyl-1D-Myo-Inositol  (cytoplasm)
   Genes: Cdipt
   MetaNetX MNXR96527

29. Phosphatidylinositol 4-kinase
   ATP + 1-Phosphatidyl-1D-Myo-Inositol => ADP + H+ + 1-Phosphatidyl-1D-Myo-Inositol 4-Phosphate  (cytoplasm)
   Genes: Pi4kb or Pi4k2a or Pi4ka
   MetaNetX MNXR102825

30. Phosphatidylinositol 4-phosphate 5-kinase
   ATP + 1-Phosphatidyl-1D-Myo-Inositol 4-Phosphate => ADP + H+ + Phosphatidylinositol 4,5-Bisphosphate  (cytoplasm)
   Genes: Pikfyve or Pip4k2b or Pip4k2c or Pip5k1a or Pip5k1c or Pip5k1b or Pip4k2a
   MetaNetX MNXR102765

31. Formation of 1-Palmitoylglycerophosphoinositol by Phospholipase A2
   H2O + 1-Phosphatidyl-1D-Myo-Inositol => H+ + R Total 2 Position + 1-Palmitoylglycerophosphoinositol  (cytoplasm)
   Genes: Pla2g6 or Pla2g2a or Pla2g3 or Pla2g4a or Pla2g12a or Pla2g5 or Pla2g2f or Pla2g4b or Pla2g4e

32. Formation of 1-Arachidonoylglycerophosphoinositol by Phospholipase A2
   H2O + 1-Phosphatidyl-1D-Myo-Inositol => H+ + R Total 2 Position + 1-Arachidonoylglycerophosphoinositol  (cytoplasm)
   Genes: Pla2g6 or Pla2g2a or Pla2g3 or Pla2g4a or Pla2g12a or Pla2g5 or Pla2g2f or Pla2g4b or Pla2g4e

33. Phosphatidate cytidylyltransferase
   H+ + Phosphatidate + Cytidine-5'-Triphosphate => Diphosphate + Cytidine-5'-Diphosphate-Diacylglycerol  (cytoplasm)
   Genes: Cds1 or Cds2
   MetaNetX MNXR96563

34. Cardiolipin synthase (homo sapiens)
   Cytidine-5'-Diphosphate-Diacylglycerol + Phosphatidylglycerol => H+ + Cytidine 5'-Monophosphate + Cardiolipin  (cytoplasm)
   Genes: Crls1
   MetaNetX MNXR96795

35. Phosphatidyl-CMP: glycerophosphate phosphatidyltransferase
   Cytidine-5'-Diphosphate-Diacylglycerol + Glycerol 3-Phosphate => H+ + Cytidine 5'-Monophosphate + Phosphatidyl Glycerol Phosphate  (cytoplasm)
   Genes: Pgs1
   MetaNetX MNXR102578

36. Phosphatidylglycerol phosphate phosphatase (homo sapiens)
   H2O + Phosphatidyl Glycerol Phosphate => Orthophosphate + Phosphatidylglycerol  (cytoplasm)
   Genes: Ptpmt1
   MetaNetX MNXR102585

37. Choline phosphotransferase
   Cytidine-5'-Diphosphatecholine + Diglyceride => H+ + Cytidine 5'-Monophosphate + Phosphatidylcholine  (cytoplasm)
   Genes: Cept1 or Chpt1
   MetaNetX MNXR96592

38. Choline phosphatase
   H2O + Phosphatidylcholine => H+ + Phosphatidate + Choline  (cytoplasm)
   Genes: Pld2 or Pld1
   MetaNetX MNXR102408

39. Choline O-acetyltransferase, EC 2.3.1.6
   Acetyl Coenzyme A + Choline <=> CoA + Acetylcholine  (cytoplasm)
   Genes: Chat
   Rhea 18821, 18822; KEGG R01023; MetaNetX MNXR96666

40. Choline kinase, EC 2.7.1.32
   ATP + Choline => ADP + H+ + Choline Phosphate  (cytoplasm)
   Genes: Chkb or Chka
   Rhea 12837, 12838; KEGG R01021; MetaNetX MNXR96702

41. Choline phosphate cytididyltransferase, EC 2.7.7.15
   H+ + Cytidine-5'-Triphosphate + Choline Phosphate => Diphosphate + Cytidine-5'-Diphosphatecholine  (cytoplasm)
   Genes: Pcyt1a or Pcyt1b
   Rhea 18997, 18998; KEGG R01890; MetaNetX MNXR96686

42. Diacylglycerol Cholinephosphotransferase
   Cytidine-5'-Diphosphatecholine + 1,2-Diacylglycerol-Ld-Pc-Pool => H+ + Cytidine 5'-Monophosphate + Phosphatidylcholine  (cytoplasm)
   Genes: Chpt1 or Cept1

43. Phospholipase A2
   H2O + Phosphatidylcholine => H+ + R Total 2 Position + 1-Acyl-Sn-Glycero-3-Phosphocholine  (cytoplasm)
   Genes: Pla2g6 or Pla2g2a or Pla2g3 or Pla2g4a or Pla2g12a or Pla2g5 or Pla2g2f or Pla2g4b or Pla2g4e
   MetaNetX MNXR138707

44. Lysophospholipase
   H2O + 1-Acyl-Sn-Glycero-3-Phosphocholine => H+ + R Total + Glycerophosphocholine  (cytoplasm)
   Genes: Pla2g4a or -
   MetaNetX MNXR138547

45. Glycerophosphodiester phosphodiesterase (Glycerophosphocholine), EC 3.1.4.2, 3.1.4.46
   H2O + Glycerophosphocholine => H+ + Choline + Glycerol 3-Phosphate  (cytoplasm)
   Rhea 16061, 16062; KEGG R01030; MetaNetX MNXR100410

46. Glycerol 3 phosphate dehydrogenase  NAD, EC 1.1.1.8, 1.1.1.94
   H+ + NADH + Dihydroxyacetone Phosphate <=> NAD+ + Glycerol 3-Phosphate  (cytoplasm)
   Genes: Gpd1
   Rhea 11092, 11093; KEGG R00842; MetaNetX MNXR99876

47. Glycerol-3-phosphate dehydrogenase (FAD), EC 1.1.5.3, 1.1.99.5
   FAD + Glycerol 3-Phosphate => FADH2 + Dihydroxyacetone Phosphate  (cytoplasm)
   Genes: Gpd2
   Rhea 31283, 31284; KEGG R00848; MetaNetX MNXR99875

48. Glycerol-3-phosphate dehydrogenase (NADP), EC 1.1.1.94
   H+ + NADPH + Dihydroxyacetone Phosphate => NADP+ + Glycerol 3-Phosphate  (cytoplasm)
   Genes: Gpd1
   Rhea 11096, 11097; KEGG R00844; MetaNetX MNXR99877

49. Sphingomyelin Synthase, Formation of Sm (D18:1/14:0)
   Phosphatidylcholine + N-Acylsphingosine => Diglyceride + Sm (D18:1/14:0), Sphingomyelin  (cytoplasm)
   Genes: Sgms1 or Sgms2

50. Ethanolamine phosphotransferase, EC 2.7.8.1
   Diglyceride + Cytidine-5'-Diphosphate-Ethanolamine => H+ + Cytidine 5'-Monophosphate + Phosphatidylethanolamine  (cytoplasm)
   Genes: Cept1
   KEGG R02057; MetaNetX MNXR96611

51. Phosphatidylserine synthase homo sapiens
   L-Serine + Phosphatidylethanolamine <=> Ethanolamine + Phosphatidylserine  (cytoplasm)
   Genes: Ptdss2
   MetaNetX MNXR103291

52. Ethanolamine kinase, EC 2.7.1.82
   ATP + Ethanolamine => ADP + H+ + Ethanolamine Phosphate  (cytoplasm)
   Genes: Chka or Etnk1 or Etnk2 or Chkb
   Rhea 13069, 13070; KEGG R01468; MetaNetX MNXR97969

53. Phosphoethanolamine cytidyltransferase, EC 2.7.7.14
   H+ + Cytidine-5'-Triphosphate + Ethanolamine Phosphate => Diphosphate + Cytidine-5'-Diphosphate-Ethanolamine  (cytoplasm)
   Genes: Pcyt2
   Rhea 24592, 24593; KEGG R02038; MetaNetX MNXR102498

54. Ethanolaminephosphotransferase
   Cytidine-5'-Diphosphate-Ethanolamine + 1,2-Diacylglycerol-Ld-Pe-Pool => H+ + Cytidine 5'-Monophosphate + Phosphatidylethanolamine  (cytoplasm)
   Genes: Cept1 or Selenoi

55. Formation of 1-Oleoylglycerophosphoethanolamine (Delta 9) by Phospholipase A2
   H2O + Phosphatidylethanolamine => H+ + R Total 2 Position + 1-Oleoylglycerophosphoethanolamine (Delta 9)  (cytoplasm)
   Genes: Pla2g6 or Pla2g2a or Pla2g3 or Pla2g4a or Pla2g12a or Pla2g5 or Pla2g2f or Pla2g4b or Pla2g4e

56. Formation of 1-Palmitoylglycerophosphoethanolamine by Phospholipase A2
   H2O + Phosphatidylethanolamine => H+ + R Total 2 Position + 1-Palmitoylglycerophosphoethanolamine  (cytoplasm)
   Genes: Pla2g6 or Pla2g2a or Pla2g3 or Pla2g4a or Pla2g12a or Pla2g5 or Pla2g2f or Pla2g4b or Pla2g4e

57. Formation of 2-Linoleoylglycerophosphoethanolamine by Phospholipase A2
   H2O + Phosphatidylethanolamine => H+ + R Total 2 Position + 2-Linoleoylglycerophosphoethanolamine  (cytoplasm)
   Genes: Pla2g6 or Pla2g2a or Pla2g3 or Pla2g4a or Pla2g12a or Pla2g5 or Pla2g2f or Pla2g4b or Pla2g4e

58. Formation of 1-Arachidonoyl-Sn-Glycero-3-Phosphoethanolamine by Phospholipase A2
   H2O + Phosphatidylethanolamine => H+ + R Total 2 Position + 1-Arachidonoyl-Sn-Glycero-3-Phosphoethanolamine  (cytoplasm)
   Genes: Pla2g6 or Pla2g2a or Pla2g3 or Pla2g4a or Pla2g12a or Pla2g5 or Pla2g2f or Pla2g4b or Pla2g4e

59. Formation of 1-Eicosatrienoylglycerophosphoethanolamine (Delta 11, 14, 17), Lpe (20:3) by Phospholipase A2
   H2O + Phosphatidylethanolamine => H+ + R Total 2 Position + 1-Eicosatrienoylglycerophosphoethanolamine (Delta 11, 14, 17), Lpe (20:3)  (cytoplasm)
   Genes: Pla2g6 or Pla2g2a or Pla2g3 or Pla2g4a or Pla2g12a or Pla2g5 or Pla2g2f or Pla2g4b or Pla2g4e

60. Formation of 1-Docosahexenoylglyceroethanolamine (Delta 4, 7, 10, 13, 16, 19), Lpe (22:6) by Phospholipase A2
   H2O + Phosphatidylethanolamine => H+ + R Total 2 Position + 1-Docosahexenoylglyceroethanolamine (Delta 4, 7, 10, 13, 16, 19), Lpe (22:6)  (cytoplasm)
   Genes: Pla2g6 or Pla2g2a or Pla2g3 or Pla2g4a or Pla2g12a or Pla2g5 or Pla2g2f or Pla2g4b or Pla2g4e

61. Formation of 1-Docosatetraenoyglycerophosphoethanolamine (22:4, Delta 7, 10, 13, 16) by Phospholipase A2
   H2O + Phosphatidylethanolamine => H+ + R Total 2 Position + 1-Docosatetraenoyglycerophosphoethanolamine (22:4, Delta 7, 10, 13, 16)  (cytoplasm)
   Genes: Pla2g6 or Pla2g2a or Pla2g3 or Pla2g4a or Pla2g12a or Pla2g5 or Pla2g2f or Pla2g4b or Pla2g4e

62. Formation of 1-Dihomo-Linolenoylglycerophosphoethanolamine (20:3, Delta 8, 11, 14) by Phospholipase A2
   H2O + Phosphatidylethanolamine => H+ + R Total 2 Position + 1-Dihomo-Linolenoylglycerophosphoethanolamine (20:3, Delta 8, 11, 14)  (cytoplasm)
   Genes: Pla2g6 or Pla2g2a or Pla2g3 or Pla2g4a or Pla2g12a or Pla2g5 or Pla2g2f or Pla2g4b or Pla2g4e

63. Formation of 1-Didecanoylglycerophosphoethanolamine (C12:0 Pe) by Phospholipase A2
   H2O + Phosphatidylethanolamine => H+ + R Total 2 Position + 1-Didecanoylglycerophosphoethanolamine (C12:0 Pe)  (cytoplasm)
   Genes: Pla2g6 or Pla2g2a or Pla2g3 or Pla2g4a or Pla2g12a or Pla2g5 or Pla2g2f or Pla2g4b or Pla2g4e

64. Formation of 1-Myristoylglycerophosphoethanolamine (C14:0 Pe) by Phospholipase A2
   H2O + Phosphatidylethanolamine => H+ + R Total 2 Position + 1-Myristoylglycerophosphoethanolamine (C14:0 Pe)  (cytoplasm)
   Genes: Pla2g6 or Pla2g2a or Pla2g3 or Pla2g4a or Pla2g12a or Pla2g5 or Pla2g2f or Pla2g4b or Pla2g4e

65. Formation of 1-Hexadecenoylglycerophosphoethanolamine (C16:1 Pe, Delta 9) by Phospholipase A2
   H2O + Phosphatidylethanolamine => H+ + R Total 2 Position + 1-Hexadecenoylglycerophosphoethanolamine (C16:1 Pe, Delta 9)  (cytoplasm)
   Genes: Pla2g6 or Pla2g2a or Pla2g3 or Pla2g4a or Pla2g12a or Pla2g5 or Pla2g2f or Pla2g4b or Pla2g4e

66. Formation of 1-Tridecanoylglycerophosphoethanolamine (C13:0 Pe) by Phospholipase A2
   H2O + Phosphatidylethanolamine => H+ + R Total 2 Position + 1-Tridecanoylglycerophosphoethanolamine (C13:0 Pe)  (cytoplasm)
   Genes: Pla2g6 or Pla2g2a or Pla2g3 or Pla2g4a or Pla2g12a or Pla2g5 or Pla2g2f or Pla2g4b or Pla2g4e

67. Formation of 1-Pentadecanoylglycerophosphoethanolamine (C15:0 Pe) by Phospholipase A2
   H2O + Phosphatidylethanolamine => H+ + R Total 2 Position + 1-Pentadecanoylglycerophosphoethanolamine (C15:0 Pe)  (cytoplasm)
   Genes: Pla2g6 or Pla2g2a or Pla2g3 or Pla2g4a or Pla2g12a or Pla2g5 or Pla2g2f or Pla2g4b or Pla2g4e

68. Formation of 1-Heptadecanoylglycerophosphoethanolamine (C17:0 Pe) by Phospholipase A2
   H2O + Phosphatidylethanolamine => H+ + R Total 2 Position + 1-Heptadecanoylglycerophosphoethanolamine (C17:0 Pe)  (cytoplasm)
   Genes: Pla2g6 or Pla2g2a or Pla2g3 or Pla2g4a or Pla2g12a or Pla2g5 or Pla2g2f or Pla2g4b or Pla2g4e

69. Formation of 1-Linoleoylglycerophosphoethanolamine (Delta 9, 12) by Phospholipase A2
   H2O + Phosphatidylethanolamine => H+ + R Total 2 Position + 1-Linoleoylglycerophosphoethanolamine (Delta 9,12)  (cytoplasm)
   Genes: Pla2g6 or Pla2g2a or Pla2g3 or Pla2g4a or Pla2g12a or Pla2g5 or Pla2g2f or Pla2g4b or Pla2g4e

70. Phospholipase D
   H2O + Phosphatidylethanolamine => H+ + Ethanolamine + Phosphatidate-Ld-Pe-Pool  (cytoplasm)
   Genes: Pld1 or Pld3 or Pld2 or Pld4

71. Phosphatidate Phosphatase
   H2O + Phosphatidate-Ld-Pe-Pool => Orthophosphate + 1,2-Diacylglycerol-Ld-Pe-Pool  (cytoplasm)
   Genes: Plpp1 or Lpin2 or Plppr2 or Plppr4 or Plppr3 or Lpin3 or Lpin1 or Plpp2 or Plpp5 or Plpp3 or Plpp4

72. Phospholipase D
   H2O + Phosphatidylserine => H+ + Phosphatidate + L-Serine  (cytoplasm)
   Genes: Pld2

73. Psdm Hsc
   H+ + Phosphatidylserine => CO2 + Phosphatidylethanolamine  (cytoplasm)

74. Diacylglycerol phosphate kinase (homo sapiens)
   ATP + Diglyceride => ADP + H+ + Phosphatidate  (cytoplasm)
   Genes: Dgki or Dgkb or Dgkz or Dgkh or Dgkg or Dgkd or Dgka or Dgke or Dgkq
   MetaNetX MNXR97113

75. Sphingomyelin Synthase, Formation of Sm (D18:1/21:0)
   Phosphatidylcholine + N-Acylsphingosine => Diglyceride + Sm (D18:1/21:0), Sphingomyelin  (cytoplasm)
   Genes: Sgms1 or Sgms2

76. Sphingomyelin Synthase, Formation of Sm (D18:1/22:1)
   Phosphatidylcholine + N-Acylsphingosine => Diglyceride + Sm (D18:1/22:1), Sphingomyelin  (cytoplasm)
   Genes: Sgms1 or Sgms2

77. Sphingomyelin Synthase, Formation of Sm (D18:1/22:0)
   Phosphatidylcholine + N-Acylsphingosine => Diglyceride + Sm (D18:1/22:0), Sphingomyelin  (cytoplasm)
   Genes: Sgms1 or Sgms2

78. Sphingomyelin Synthase, Formation of Sm (D18:1/23:0)
   Phosphatidylcholine + N-Acylsphingosine => Diglyceride + Sm (D18:1/23:0), Sphingomyelin  (cytoplasm)
   Genes: Sgms1 or Sgms2

79. Sphingomyelin Synthase, Formation of Sm (D18:0/24:1)
   Phosphatidylcholine + N-Acylsphingosine => Diglyceride + Sm (D18:0/24:1), Sphingomyelin  (cytoplasm)
   Genes: Sgms1 or Sgms2

80. Sphingomyelin Synthase, Formation of Sm (D18:0/24:0)
   Phosphatidylcholine + N-Acylsphingosine => Diglyceride + Sm (D18:0/24:0), Sphingomyelin  (cytoplasm)
   Genes: Sgms1 or Sgms2

81. Sphingomyelin Synthase, Formation of Sm (D18:0/24:0)
   Phosphatidylcholine + N-Acylsphingosine => Diglyceride + Sm (D18:0/25:0), Sphingomyelin  (cytoplasm)
   Genes: Sgms1 or Sgms2

82. Sphingomyelin Synthase, Formation of Sm (D18:1/15:0)
   Phosphatidylcholine + N-Acylsphingosine => Diglyceride + Sm (D18:1/15:0), Sphingomyelin  (cytoplasm)
   Genes: Sgms1 or Sgms2

83. Sphingomyelin Synthase, Formation of Sm (D18:1/16:1)
   Phosphatidylcholine + N-Acylsphingosine => Diglyceride + Sm (D18:1/16:1), Sphingomyelin  (cytoplasm)
   Genes: Sgms1 or Sgms2

84. Sphingomyelin Synthase, Formation of Sm (D18:1/16:0)
   Phosphatidylcholine + N-Acylsphingosine => Diglyceride + Sm (D18:1/16:0), Sphingomyelin  (cytoplasm)
   Genes: Sgms1 or Sgms2

85. Sphingomyelin Synthase, Formation of Sm (D18:1/17:0)
   Phosphatidylcholine + N-Acylsphingosine => Diglyceride + Sm (D18:1/17:0), Sphingomyelin  (cytoplasm)
   Genes: Sgms1 or Sgms2

86. Sphingomyelin Synthase, Formation of Sm (D18:1/18:0)
   Phosphatidylcholine + N-Acylsphingosine => Diglyceride + Sm (D18:1/18:0), Sphingomyelin  (cytoplasm)
   Genes: Sgms1 or Sgms2

87. Sphingomyelin Synthase, Formation of Sm (D18:1/18:1)
   Phosphatidylcholine + N-Acylsphingosine => Diglyceride + Sm (D18:1/18:1), Sphingomyelin  (cytoplasm)
   Genes: Sgms1 or Sgms2

88. Sphingomyelin Synthase, Formation of Sm (D18:1/20:1)
   Phosphatidylcholine + N-Acylsphingosine => Diglyceride + Sm (D18:1/20:1), Sphingomyelin  (cytoplasm)
   Genes: Sgms1 or Sgms2

89. Sphingomyelin Synthase, Formation of Sm (D18:1/20:0)
   Phosphatidylcholine + N-Acylsphingosine => Diglyceride + Sm (D18:1/20:0), Sphingomyelin  (cytoplasm)
   Genes: Sgms1 or Sgms2

90. Formation of 1-Myristoylglycerophosphocholine by Phospholipase A2
   H2O + Phosphatidylcholine => H+ + R Total 2 Position + 1-Myristoylglycerophosphocholine  (cytoplasm)
   Genes: Pla2g6 or Pla2g2a or Pla2g3 or Pla2g4a or Pla2g12a or Pla2g5 or Pla2g2f or Pla2g4b or Pla2g4e

91. Formation of 1-Oleoylglycerophosphocholine (Delta 9) by Phospholipase A2
   H2O + Phosphatidylcholine => H+ + R Total 2 Position + 1-Oleoylglycerophosphocholine (Delta 9)  (cytoplasm)
   Genes: Pla2g6 or Pla2g2a or Pla2g3 or Pla2g4a or Pla2g12a or Pla2g5 or Pla2g2f or Pla2g4b or Pla2g4e

92. Formation of 1-Palmitoleoylglycerophosphocholine (Delta 9) by Phospholipase A2
   H2O + Phosphatidylcholine => H+ + R Total 2 Position + 1-Palmitoleoylglycerophosphocholine (Delta 9)  (cytoplasm)
   Genes: Pla2g6 or Pla2g2a or Pla2g3 or Pla2g4a or Pla2g12a or Pla2g5 or Pla2g2f or Pla2g4b or Pla2g4e

93. Formation of 1-Palmitoylglycerophosphocholine by Phospholipase A2
   H2O + Phosphatidylcholine => H+ + R Total 2 Position + 1-Palmitoylglycerophosphocholine  (cytoplasm)
   Genes: Pla2g6 or Pla2g2a or Pla2g3 or Pla2g4a or Pla2g12a or Pla2g5 or Pla2g2f or Pla2g4b or Pla2g4e

94. Formation of 1-Stearoylglycerophosphocholine by Phospholipase A2
   H2O + Phosphatidylcholine => H+ + R Total 2 Position + 1-Stearoylglycerophosphocholine  (cytoplasm)
   Genes: Pla2g6 or Pla2g2a or Pla2g3 or Pla2g4a or Pla2g12a or Pla2g5 or Pla2g2f or Pla2g4b or Pla2g4e

95. Formation of 2-Linoleoylglycerophosphocholine by Phospholipase A2
   H2O + Phosphatidylcholine => H+ + R Total 2 Position + 2-Linoleoylglycerophosphocholine  (cytoplasm)
   Genes: Pla2g6 or Pla2g2a or Pla2g3 or Pla2g4a or Pla2g12a or Pla2g5 or Pla2g2f or Pla2g4b or Pla2g4e

96. Formation of 2-Oleoylglycerophosphocholine by Phospholipase A2
   H2O + Phosphatidylcholine => H+ + R Total 2 Position + 2-Oleoylglycerophosphocholine  (cytoplasm)
   Genes: Pla2g6 or Pla2g2a or Pla2g3 or Pla2g4a or Pla2g12a or Pla2g5 or Pla2g2f or Pla2g4b or Pla2g4e

97. Formation of 2-Palmitoylglycerophosphocholine by Phospholipase A2
   H2O + Phosphatidylcholine => H+ + R Total 2 Position + 2-Palmitoylglycerophosphocholine  (cytoplasm)
   Genes: Pla2g6 or Pla2g2a or Pla2g3 or Pla2g4a or Pla2g12a or Pla2g5 or Pla2g2f or Pla2g4b or Pla2g4e

98. Formation of 2-Stearoylglycerophosphocholine by Phospholipase A2
   H2O + Phosphatidylcholine => H+ + R Total 2 Position + 2-Stearoylglycerophosphocholine  (cytoplasm)
   Genes: Pla2g6 or Pla2g2a or Pla2g3 or Pla2g4a or Pla2g12a or Pla2g5 or Pla2g2f or Pla2g4b or Pla2g4e

99. Formation of 1-Pentadecanoylglycerophosphocholine, Sn1-Lpc (15:0) by Phospholipase A2
   H2O + Phosphatidylcholine => H+ + R Total 2 Position + 1-Pentadecanoylglycerophosphocholine, Sn1-Lpc (15:0)  (cytoplasm)
   Genes: Pla2g6 or Pla2g2a or Pla2g3 or Pla2g4a or Pla2g12a or Pla2g5 or Pla2g2f or Pla2g4b or Pla2g4e

100. Formation of 1-Arachidonoyl-Glycero-3-Phosphocholine by Phospholipase A2
   H2O + Phosphatidylcholine => H+ + R Total 2 Position + 1-Arachidonoyl-Glycero-3-Phosphocholine  (cytoplasm)
   Genes: Pla2g6 or Pla2g2a or Pla2g3 or Pla2g4a or Pla2g12a or Pla2g5 or Pla2g2f or Pla2g4b or Pla2g4e

101. Formation of 1-Octadeca-Trienoylglycerophosphocholine, Sn1-Lpc (18:3, Delta 9, 12, 15) by Phospholipase A2
   H2O + Phosphatidylcholine => H+ + R Total 2 Position + 1-Octadeca-Trienoylglycerophosphocholine, Sn1-Lpc (18:3, Delta 9, 12, 15)  (cytoplasm)
   Genes: Pla2g6 or Pla2g2a or Pla2g3 or Pla2g4a or Pla2g12a or Pla2g5 or Pla2g2f or Pla2g4b or Pla2g4e

102. Formation of 1-Octadeca-Trienoylglycerophosphocholine, Sn1-Lpc (18:3, Delta 6, 9, 12) by Phospholipase A2
   H2O + Phosphatidylcholine => H+ + R Total 2 Position + 1-Octadeca-Trienoylglycerophosphocholine, Sn1-Lpc (18:3, Delta 6, 9, 12)  (cytoplasm)
   Genes: Pla2g6 or Pla2g2a or Pla2g3 or Pla2g4a or Pla2g12a or Pla2g5 or Pla2g2f or Pla2g4b or Pla2g4e

103. Formation of 1-NoNADecanoylglycerophosphocholine, Sn1-Lpc (19:0) by Phospholipase A2
   H2O + Phosphatidylcholine => H+ + R Total 2 Position + 1-Nonadecanoylglycerophosphocholine, Sn1-Lpc (19:0)  (cytoplasm)
   Genes: Pla2g6 or Pla2g2a or Pla2g3 or Pla2g4a or Pla2g12a or Pla2g5 or Pla2g2f or Pla2g4b or Pla2g4e

104. Formation of 1-Eicosenoylglycerophosphocholine (Delta 11) , Sn1-Lpc (20:1) by Phospholipase A2
   H2O + Phosphatidylcholine => H+ + R Total 2 Position + 1-Eicosenoylglycerophosphocholine (Delta 11) ,Sn1-Lpc (20:1)  (cytoplasm)
   Genes: Pla2g6 or Pla2g2a or Pla2g3 or Pla2g4a or Pla2g12a or Pla2g5 or Pla2g2f or Pla2g4b or Pla2g4e

105. Formation of 1-Eicosatetraenoylglycerophosphocholine (Delta 8, 11, 14, 17), Sn1-Lpc (20:4) by Phospholipase A2
   H2O + Phosphatidylcholine => H+ + R Total 2 Position + 1-Eicosatetraenoylglycerophosphocholine (Delta 8, 11, 14, 17), Sn1-Lpc (20:4)  (cytoplasm)
   Genes: Pla2g6 or Pla2g2a or Pla2g3 or Pla2g4a or Pla2g12a or Pla2g5 or Pla2g2f or Pla2g4b or Pla2g4e

106. Formation of 1-Eicosapentenoylglycerophosphocholine (Delta 5, 8, 11, 14, 17), Sn1-Lpc (20:5) by Phospholipase A2
   H2O + Phosphatidylcholine => H+ + R Total 2 Position + 1-Eicosapentenoylglycerophosphocholine (Delta 5, 8, 11, 14, 17), Sn1-Lpc (20:5)  (cytoplasm)
   Genes: Pla2g6 or Pla2g2a or Pla2g3 or Pla2g4a or Pla2g12a or Pla2g5 or Pla2g2f or Pla2g4b or Pla2g4e

107. Formation of 1-Docosatetraenoylglycerophosphocholine (Delta 7, 10, 13, 16), Sn1-Lpc (22:4) by Phospholipase A2
   H2O + Phosphatidylcholine => H+ + R Total 2 Position + 1-Docosatetraenoylglycerophosphocholine (Delta 7, 10, 13, 16), Sn1-Lpc (22:4)  (cytoplasm)
   Genes: Pla2g6 or Pla2g2a or Pla2g3 or Pla2g4a or Pla2g12a or Pla2g5 or Pla2g2f or Pla2g4b or Pla2g4e

108. Formation of 1-Docosapentenoylglycerophosphocholine (Delta 7, 10, 13, 16, 19), Sn1-Lpc (22:5)-W3 by Phospholipase A2
   H2O + Phosphatidylcholine => H+ + R Total 2 Position + 1-Docosapentenoylglycerophosphocholine (Delta 7, 10, 13, 16, 19), Sn1-Lpc (22:5)-W3  (cytoplasm)
   Genes: Pla2g6 or Pla2g2a or Pla2g3 or Pla2g4a or Pla2g12a or Pla2g5 or Pla2g2f or Pla2g4b or Pla2g4e

109. Formation of 1-Docosapentenoylglycerophosphocholine (Delta 4, 7, 10, 13, 16), Sn1-Lpc (22:5)-W6 by Phospholipase A2
   H2O + Phosphatidylcholine => H+ + R Total 2 Position + 1-Docosapentenoylglycerophosphocholine (Delta 4, 7, 10, 13, 16), Sn1-Lpc (22:5)-W6  (cytoplasm)
   Genes: Pla2g6 or Pla2g2a or Pla2g3 or Pla2g4a or Pla2g12a or Pla2g5 or Pla2g2f or Pla2g4b or Pla2g4e

110. Formation of 1-Docosahexenoylglycerophosphocholine (Delta 4, 7, 10, 13, 16, 19), Sn1-Lpc (22:6) by Phospholipase A2
   H2O + Phosphatidylcholine => H+ + R Total 2 Position + 1-Docosahexenoylglycerophosphocholine (Delta 4, 7, 10, 13, 16, 19), Sn1-Lpc (22:6)  (cytoplasm)
   Genes: Pla2g6 or Pla2g2a or Pla2g3 or Pla2g4a or Pla2g12a or Pla2g5 or Pla2g2f or Pla2g4b or Pla2g4e

111. Formation of 1-Dihomo-Linolenoylglycerophosphocholine (20:3, Delta 8, 11, 14), Lysopc A C20:3 by Phospholipase A2
   H2O + Phosphatidylcholine => H+ + R Total 2 Position + 1-Dihomo-Linolenoylglycerophosphocholine (20:3, Delta 8, 11, 14), Lysopc A C20:3  (cytoplasm)
   Genes: Pla2g6 or Pla2g2a or Pla2g3 or Pla2g4a or Pla2g12a or Pla2g5 or Pla2g2f or Pla2g4b or Pla2g4e

112. Formation of 1-Lignocericylglycerophosphocholine (24:0), Lysopc A C24 by Phospholipase A2
   H2O + Phosphatidylcholine => H+ + R Total 2 Position + 1-Lignocericylglycerophosphocholine (24:0), Lysopc A C24  (cytoplasm)
   Genes: Pla2g6 or Pla2g2a or Pla2g3 or Pla2g4a or Pla2g12a or Pla2g5 or Pla2g2f or Pla2g4b or Pla2g4e

113. Formation of Lysopc A C26:1 (Delta 5) by Phospholipase A2
   H2O + Phosphatidylcholine => H+ + R Total 2 Position + Lysopc A C26:1 (Delta 5)  (cytoplasm)
   Genes: Pla2g6 or Pla2g2a or Pla2g3 or Pla2g4a or Pla2g12a or Pla2g5 or Pla2g2f or Pla2g4b or Pla2g4e

114. Formation of Lysopc A C28:1 (Delta 5) by Phospholipase A2
   H2O + Phosphatidylcholine => H+ + R Total 2 Position + Lysopc A C28:1 (Delta 5)  (cytoplasm)
   Genes: Pla2g6 or Pla2g2a or Pla2g3 or Pla2g4a or Pla2g12a or Pla2g5 or Pla2g2f or Pla2g4b or Pla2g4e

115. Formation of Lysopc A C28:0 by Phospholipase A2
   H2O + Phosphatidylcholine => H+ + R Total 2 Position + Lysopc A C28:0  (cytoplasm)
   Genes: Pla2g6 or Pla2g2a or Pla2g3 or Pla2g4a or Pla2g12a or Pla2g5 or Pla2g2f or Pla2g4b or Pla2g4e

116. Formation of 1-Docosahexaenoylglycerophosphocholine by Phospholipase A2
   H2O + Phosphatidylcholine => H+ + R Total 2 Position + 1-Docosahexaenoylglycerophosphocholine  (cytoplasm)
   Genes: Pla2g6 or Pla2g2a or Pla2g3 or Pla2g4a or Pla2g12a or Pla2g5 or Pla2g2f or Pla2g4b or Pla2g4e

117. Formation of 1-Eicosadienoylglycerophosphocholine (Delta 11, 14) by Phospholipase A2
   H2O + Phosphatidylcholine => H+ + R Total 2 Position + 1-Eicosadienoylglycerophosphocholine (Delta 11,14)  (cytoplasm)
   Genes: Pla2g6 or Pla2g2a or Pla2g3 or Pla2g4a or Pla2g12a or Pla2g5 or Pla2g2f or Pla2g4b or Pla2g4e

118. Formation of 1-Eicosatrienoylglycerophosphocholine (Delta 11, 14, 17) by Phospholipase A2
   H2O + Phosphatidylcholine => H+ + R Total 2 Position + 1-Eicosatrienoylglycerophosphocholine (Delta 11, 14, 17)  (cytoplasm)
   Genes: Pla2g6 or Pla2g2a or Pla2g3 or Pla2g4a or Pla2g12a or Pla2g5 or Pla2g2f or Pla2g4b or Pla2g4e

119. Formation of 1-Heptadecanoylglycerophosphocholine by Phospholipase A2
   H2O + Phosphatidylcholine => H+ + R Total 2 Position + 1-Heptadecanoylglycerophosphocholine  (cytoplasm)
   Genes: Pla2g6 or Pla2g2a or Pla2g3 or Pla2g4a or Pla2g12a or Pla2g5 or Pla2g2f or Pla2g4b or Pla2g4e

120. Formation of 1-Linoleoylglycerophosphocholine (Delta 9, 12) by Phospholipase A2
   H2O + Phosphatidylcholine => H+ + R Total 2 Position + 1-Linoleoylglycerophosphocholine (Delta 9,12)  (cytoplasm)
   Genes: Pla2g6 or Pla2g2a or Pla2g3 or Pla2g4a or Pla2g12a or Pla2g5 or Pla2g2f or Pla2g4b or Pla2g4e

121. Phospholipase D
   H2O + Phosphatidylcholine => H+ + Choline + Phosphatidate-Ld-Pc-Pool  (cytoplasm)
   Genes: Pld1 or Pld3 or Pld2 or Pld4 or Pld6

122. Phosphatidate Phosphatase
   H2O + Phosphatidate-Ld-Pc-Pool => Orthophosphate + 1,2-Diacylglycerol-Ld-Pc-Pool  (cytoplasm)
   Genes: Plpp1 or Lpin2 or Plppr2 or Plppr4 or Plppr3 or Lpin3 or Lpin1 or Plpp2 or Plpp5 or Plpp3 or Plpp4

123. Phosphatidylcholine:Sterol O-Acyltransferase
   Phosphatidylcholine + Cholesterol => 1-Acyl-Sn-Glycero-3-Phosphocholine + Cholesterol Ester  (cytoplasm)
   Genes: Lcat

124. 1-Acylglycerol-3-Phosphate O-Acyltransferase
   1-Acylglycerol-3P-Ld-Sm-Pool + Acyl Coenzyme A-Ld-Sm-Pool => CoA + Phosphatidate-Ld-Sm-Pool  (cytoplasm)
   Genes: Abhd5 or Agpat4 or Mboat2 or Agpat5 or Agpat3 or Agpat2 or Mboat1 or Lclat1 or Agpat1

125. Phosphatidate Phosphatase
   H2O + Phosphatidate-Ld-Sm-Pool => Orthophosphate + 1,2-Diacylglycerol-Ld-Sm-Pool  (cytoplasm)
   Genes: Plpp1 or Lpin2 or Plppr2 or Plppr4 or Plppr3 or Lpin3 or Lpin1 or Plpp2 or Plpp5 or Plpp3 or Plpp4

126. Triacylglycerol Lipase
   H2O + 1,2-Diacylglycerol-Ld-Sm-Pool => Fatty-Acid-Ld-Sm-Pool + 1-Acylglycerol-Ld-Sm-Pool  (cytoplasm)
   Genes: Lipe or Pnpla3 or Lipg or Aadac or Dagla or Daglb or Pnliprp2 or Lipc or Cel or Pnlip or Pnpla2 or Lipf or Pnliprp1

127. Acylglycerol Kinase
   ATP + 1-Acylglycerol-Ld-Sm-Pool => ADP + H+ + 1-Acylglycerol-3P-Ld-Sm-Pool  (cytoplasm)
   Genes: Agk

Subsystem: Glycerophospholipid metabolism